# Vitamin B6 metabolism - Buchnera aphidicola W106 (Myzus persicae)
KEGG pathway bapw00750
Organism: Buchnera aphidicola W106 (Myzus persicae) (Prokaryotes > Bacteria > Enterobacteria > Buchnera)
The steps and any description are KEGG's general ones. This genome's genes are matched to them by orthology.
Class: Metabolism > Metabolism of cofactors and vitamins

Reactions
  2-Oxo-3-hydroxy-4-phosphobutanoate <=> O-Phospho-4-hydroxy-L-threonine. O-Phospho-4-hydroxy-L-threonine + 2-Oxoglutarate <=> 2-Oxo-3-hydroxy-4-phosphobutanoate + L-Glutamate (R05085, EC 2.6.1.52). Catalysed by phosphoserine aminotransferase: serc (BUMPW106_CDS00283).
  O-Phospho-4-hydroxy-L-threonine => 4-Hydroxy-L-threonine. O-Phospho-4-hydroxy-L-threonine + H2O <=> 4-Hydroxy-L-threonine + Orthophosphate (R05086, EC 4.2.3.1). Catalysed by threonine synthase: thrc (BUMPW106_CDS00403).
  Pyridoxal phosphate => Pyridoxal. Pyridoxal phosphate + H2O <=> Pyridoxal + Orthophosphate (R00173, EC 3.1.3.74). Catalysed by sugar-phosphatase / pyridoxal phosphatase: yigl (BUMPW106_CDS00558).
  Pyridoxine phosphate => Pyridoxine. Pyridoxine + Orthophosphate <=> Pyridoxine phosphate + H2O (R01911, EC 3.1.3.74). Catalysed by sugar-phosphatase / pyridoxal phosphatase: yigl.
